Cardiolipin Biosynthesis CL(14:0/15:0/23:0/i-24:0) (PW201175)

Organism: Homo sapiens
Category: Metabolic

Description
Cardiolipin (CL) is an important component of the inner mitochondrial membrane where it constitutes about 20% of the total lipid composition. It is essential for the optimal function of numerous enzymes that are involved in mitochondrial energy metabolism (Wikipedia). Cardiolipin biosynthesis occurs mainly in the mitochondria, but there also exists an alternative synthesis route for CDP-diacylglycerol that takes place in the endoplasmic reticulum. This second route may supplement this pathway. All membrane-localized enzymes are coloured dark green in the image. First, dihydroxyacetone phosphate (or glycerone phosphate) from glycolysis is used by the cytosolic enzyme glycerol-3-phosphate dehydrogenase [NAD(+)] to synthesize sn-glycerol 3-phosphate. Second, the mitochondrial outer membrane enzyme glycerol-3-phosphate acyltransferase esterifies an acyl-group to the sn-1 position of sn-glycerol 3-phosphate to form 1-acyl-sn-glycerol 3-phosphate (lysophosphatidic acid or LPA). Third, the enzyme 1-acyl-sn-glycerol-3-phosphate acyltransferase converts LPA into phosphatidic acid (PA or 1,2-diacyl-sn-glycerol 3-phosphate) by esterifying an acyl-group to the sn-2 position of the glycerol backbone. PA is then transferred to the inner mitochondrial membrane to continue cardiolipin synthesis. Fourth, magnesium-dependent phosphatidate cytidylyltransferase catalyzes the conversion of PA into CDP-diacylglycerol. Fifth, CDP-diacylglycerol--glycerol-3-phosphate 3-phosphatidyltransferase synthesizes phosphatidylglycerophosphate (PGP). Sixth, phosphatidylglycerophosphatase and protein-tyrosine phosphatase dephosphorylates PGP to form phosphatidylglycerol (PG). Last, cardiolipin synthase catalyzes the synthesis of cardiolipin by transferring a phosphatidyl group from a second CDP-diacylglycerol to PG. It requires a divalent metal cation cofactor.

References
PMID 16678169, PMID 21173190, PMID 22409430, PMID 16460752